Path2Models BMID000000140362: Ubiquinone and other terpenoid-quinone biosynthesis
Organism: Rhodococcus sp. (strain RHA1)
26 reactions and 46 genes.
The model assigns no subsystems; reactions are grouped by the KEGG pathway of their KEGG reaction, so a group may be only a fragment of its pathway. Arrows are two-way because the pipeline did not curate directions.

1. 4-(2-carboxyphenyl)-4-oxobutanoyl-CoA dehydratase (cyclizing) (MNXR32993_i), EC 4.1.3.36
   H2O + 1,4-dihydroxy-2-naphthoyl-CoA(4-) <=> H(+) + 4-(2'-carboxyphenyl)-4-oxobutyryl-CoA  (intracellular)
   Genes: RHA1_ro02003 or RHA1_ro02630 or RHA1_ro11181 or MetaCyc_GJJ1_9068_MONOMER or MetaCyc_GJJ1_2001_MONOMER or MetaCyc_GJJ1_2628_MONOMER

2. O-Succinylbenzoate:CoA ligase (AMP-forming) (MNXR33936_i), EC 6.2.1.26
   diphosphate(3-) + AMP + 4-(2'-carboxyphenyl)-4-oxobutyryl-CoA <=> CoA + 2-succinatobenzoate + ATP  (intracellular)
   Genes: RHA1_ro02011 or MetaCyc_GJJ1_2626_MONOMER or MetaCyc_GJJ1_416_MONOMER or MetaCyc_GJJ1_2009_MONOMER or MetaCyc_GJJ1_5257_MONOMER

3. (1R,6R)-6-hydroxy-2-succinylcyclohexa-2,4-diene-1-carboxylate hydrolyase (2-succinylbenzoate-forming) (MNXR4945_i), EC 4.2.1.113
   2-succinatobenzoate + H2O <=> (1R,6R)-2-(3-carboxylatopropanoyl)-6-hydroxycyclohexa-2,4-diene-1-carboxylate  (intracellular)
   Genes: RHA1_ro02001 or MetaCyc_GJJ1_1999_MONOMER

4. 2-succinyl-6-hydroxy-2,4-cyclohexadiene-1-carboxylate synthase (MNXR57288_i), EC 4.2.99.20
   (1R,6R)-2-(3-carboxylatopropanoyl)-6-hydroxycyclohexa-2,4-diene-1-carboxylate + pyruvate <=> 2-succinyl-5-enolpyruvyl-6-hydroxy-3-cyclohexene-1-carboxylate  (intracellular)

5. 2-succinyl-5-enolpyruvyl-6-hydroxy-3-cyclohexene-1-carboxylate synthase (MNXR57284_i), EC 2.2.1.9
   H(+) + 2-oxoglutarate + isochorismate(2-) <=> CO(2) + 2-succinyl-5-enolpyruvyl-6-hydroxy-3-cyclohexene-1-carboxylate  (intracellular)
   Genes: RHA1_ro01997 or MetaCyc_GJJ1_1995_MONOMER

6. 4-Hydroxyphenylpyruvate:oxygen oxidoreductase (hydroxylating,decarboxylating) (MNXR120_i), EC 1.13.11.27
   CO(2) + homogentisate <=> 3-(4-hydroxyphenyl)pyruvate + dioxygen  (intracellular)
   Genes: RHA1_ro01367 or RHA1_ro02040 or RHA1_ro03041 or RHA1_ro03170 or RHA1_ro05074 or MetaCyc_GJJ1_2038_MONOMER or MetaCyc_GJJ1_3038_MONOMER or MetaCyc_GJJ1_3167_MONOMER or MetaCyc_GJJ1_5071_MONOMER

7. L-tyrosine:2-oxoglutarate aminotransferase (MNXR32524_i), EC 2.6.1.1, 2.6.1.5, 2.6.1.57, 2.6.1.9
   2-oxoglutarate + L-tyrosine zwitterion <=> 3-(4-hydroxyphenyl)pyruvate + L-glutamate  (intracellular)
   Genes: RHA1_ro03290 or RHA1_ro01030 or RHA1_ro01184 or RHA1_ro01256 or RHA1_ro04128

8. R04987 (MNXR15867_i), EC 1.14.13.-
   3-(all-trans-octaprenyl)benzene-1,2-diol + H2O + NADP(+) <=> H(+) + 2-octaprenylphenol + dioxygen + NADPH  (intracellular)

9. 3-octaprenyl-4-hydroxybenzoate carboxy-lyase (MNXR3978_i), EC 4.1.1.-
   H(+) + 4-hydroxy-3-octaprenylbenzoate <=> CO(2) + 2-octaprenylphenol  (intracellular)

10. all-trans-polyprenyl diphosphate:1,4-dihydroxy-2-naphthoate polyprenyltransferase (MNXR59899_i), EC 2.5.1.74
   1,4-dihydroxy-2-naphthoate + all-trans-Octaprenyl diphosphate <=> diphosphate(3-) + CO(2) + 2-Demethylmenaquinone  (intracellular)
   Genes: RHA1_ro02021

11. S-adenosyl-L-methione:demethylmenaquinone methyltransferase (MNXR59755_i), EC 2.1.1.163
   H(+) + S-adenosyl-L-homocysteine + Menaquinone <=> S-adenosyl-L-methionine + 2-Demethylmenaquinone  (intracellular)
   Genes: RHA1_ro01993

12. S-adenosyl-L-methionine:3-polyprenylcatechol 1-O-methyltransferase (MNXR18371_i), EC 2.1.1.222
   H(+) + S-adenosyl-L-homocysteine + 2-Polyprenyl-6-methoxyphenol <=> S-adenosyl-L-methionine + 2-Polyprenyl-6-hydroxyphenol  (intracellular)
   Genes: RHA1_ro05098 or RHA1_ro06461 or RHA1_ro07034

13. S-adenosyl-L-methionine:3-(all-trans-octaprenyl)benzene-1,2-diol 2-O-methyltransferase (MNXR3953_i), EC 2.1.1.222, 2.1.1.64
   H(+) + 2-methoxy-6-(all-trans-octaprenyl)phenol + S-adenosyl-L-homocysteine <=> S-adenosyl-L-methionine + 3-(all-trans-octaprenyl)benzene-1,2-diol  (intracellular)
   Genes: RHA1_ro05098 or RHA1_ro06461 or RHA1_ro07034 or MetaCyc_GJJ1_9085_MONOMER or MetaCyc_GJJ1_5201_MONOMER

14. R08781 (MNXR60921_i), EC 2.1.1.114, 2.1.1.64
   S-adenosyl-L-homocysteine + Ubiquinone <=> S-adenosyl-L-methionine + 2-Polyprenyl-3-methyl-5-hydroxy-6-methoxy-1,4-benzoquinone  (intracellular)
   Genes: RHA1_ro05098 or RHA1_ro06461 or RHA1_ro07034

15. R05614 (MNXR59897_i), EC 2.1.1.64
   H(+) + S-adenosyl-L-homocysteine + Ubiquinone-8 <=> S-adenosyl-L-methionine + 5-hydroxy-6-methoxy-3-methyl-2-octaprenyl-1,4-benzoquinone  (intracellular)
   Genes: RHA1_ro05098 or RHA1_ro06461 or RHA1_ro07034

16. R06859 (MNXR60302_i), EC 2.1.1.163
   H(+) + Phylloquinone + S-adenosyl-L-homocysteine <=> S-adenosyl-L-methionine + demethylphylloquinone  (intracellular)
   Genes: RHA1_ro01993

17. R06858 (MNXR60301_i), EC 2.5.1.-
   1,4-dihydroxy-2-naphthoate + Phytyl diphosphate <=> diphosphate(3-) + CO(2) + demethylphylloquinone  (intracellular)
   Genes: RHA1_ro02021

18. 4-Coumarate:CoA ligase (AMP-forming) (MNXR227_i), EC 6.2.1.12
   diphosphate(3-) + AMP + 4-coumaroyl-CoA <=> CoA + ATP + trans-4-coumarate  (intracellular)
   Genes: RHA1_ro08971 or MetaCyc_GJJ1_8250_MONOMER or MetaCyc_GJJ1_3023_MONOMER

19. all-trans-octaprenyl-diphosphate:4-hydroxybenzoate 3-octaprenyltransferase (MNXR55621_i), EC 2.5.1.-, 2.5.1.39
   4-hydroxybenzoate + all-trans-Octaprenyl diphosphate <=> diphosphate(3-) + 4-hydroxy-3-octaprenylbenzoate  (intracellular)

20. R08774 (MNXR60917_i), EC 2.1.1.201
   S-adenosyl-L-homocysteine + 2-Polyprenyl-3-methyl-6-methoxy-1,4-benzoquinone <=> S-adenosyl-L-methionine + 2-Polyprenyl-6-methoxy-1,4-benzoquinone  (intracellular)
   Genes: RHA1_ro01993

21. methyltransferase (MNXR56039_i), EC 2.1.1.163, 2.1.1.201
   H(+) + S-adenosyl-L-homocysteine + 2-Octaprenyl-3-methyl-6-methoxy-1,4-benzoquinone <=> S-adenosyl-L-methionine + 6-methoxy-2-octaprenyl-1,4-benzoquinone  (intracellular)
   Genes: RHA1_ro01993

22. chorismate hydroxymutase (MNXR3070_i), EC 5.4.4.2, 5.4.99.6
   chorismate(2-) <=> isochorismate(2-)  (intracellular)
   Genes: RHA1_ro04795 or RHA1_ro05194 or MetaCyc_GJJ1_4792_MONOMER or MetaCyc_GJJ1_5191_MONOMER

23. 4-Hydroxybenzoyl-CoA hydrolase (MNXR232_i), EC 3.1.2.23
   H2O + 4-hydroxybenzoyl-CoA(4-) <=> H(+) + CoA + 4-hydroxybenzoate  (intracellular)
   Genes: RHA1_ro02376 or MetaCyc_GJJ1_2374_MONOMER

24. NADH:menaquinone oxidoreductase (MNXR59431_i), EC 1.6.5.2
   H(+) + NADH(2-) + Menaquinone <=> NAD(+) + Menaquinol  (intracellular)
   Genes: RHA1_ro06352

25. NADH:phylloquinone oxidoreductase (MNXR56398_i), EC 1.6.5.2
   H(+) + NADH(2-) + Phylloquinone <=> phyllohydroquinone + NAD(+)  (intracellular)
   Genes: RHA1_ro06352

26. 1,4-dihydroxy-2-naphthoyl-CoA hydrolase (MNXR9109_i), EC 3.1.2.28
   H2O + 1,4-dihydroxy-2-naphthoyl-CoA(4-) <=> H(+) + CoA + 1,4-dihydroxy-2-naphthoate  (intracellular)